MQL6-NADH-OXIDO in an organism or community that the file does not name
Subsystem of Fischerella-sp-NIES-3754 (paromita98/RECONSTRUCTION-OF-GENOME-SCALE-METABOLIC-MODEL), a genome-scale metabolic model of an organism or community that the file does not name. It holds 10 reactions.

- H+ + NADH + Menaquinone 7 => NAD + mql7 in the cytosol. quinone reductase (EC 1.6.5.2), no gene assigned.
- H+ + NADH + Chinone => NAD + Quinol in the cytosol. NADH:quinone oxidoreductase (EC 1.6.5.2), no gene assigned.
- H+ + NADH + 2-Demethylmenaquinone 8 => NAD + 2-Demethylmenaquinol 8 in the cytosol. quinone reductase (EC 1.6.5.2), no gene assigned.
- H+ + NADPH + Ubiquinone-8 => NADP + Ubiquinol-8 in the cytosol. quinone reductase (EC 1.6.5.2), no gene assigned.
- H+ + NADPH + 2-Demethylmenaquinone 8 => NADP + 2-Demethylmenaquinol 8 in the cytosol. quinone reductase (EC 1.6.5.2), no gene assigned.
- H+ + NADPH + Menaquinone6 => NADP + Menaquinol6 in the cytosol. quinone reductase (EC 1.6.5.2), no gene assigned.
- H+ + NADPH + 2-demethylmenaquinone-6 => NADP + 2-[(2E,6E,10E,14E,18E)-3,7,11,15,19,23-hexamethyltetracosa-2,6,10,14,18,22-hexaen-1-yl]naphthalene-1,4-diol in the cytosol. quinone reductase (EC 1.6.5.2), no gene assigned.
- H+ + NADH + 2-demethylmenaquinone-6 => NAD + 2-[(2E,6E,10E,14E,18E)-3,7,11,15,19,23-hexamethyltetracosa-2,6,10,14,18,22-hexaen-1-yl]naphthalene-1,4-diol in the cytosol. quinone reductase (EC 1.6.5.2), no gene assigned.
- H+ + NADH + Menaquinone6 => NAD + Menaquinol6 in the cytosol. quinone reductase (EC 1.6.5.2), no gene assigned.
- H+ + NADH + Ubiquinone-8 => NAD + Ubiquinol-8 in the cytosol. quinone reductase (EC 1.6.5.2), no gene assigned.